Path2Models BMID000000142502: Phosphonate and phosphinate metabolism
Organism: Staphylococcus aureus subsp. aureus (strain ED133)
1 reaction and 1 gene.
The model assigns no subsystems; reactions are grouped by the KEGG pathway of their KEGG reaction, so a group may be only a fragment of its pathway. Arrows are two-way because the pipeline did not curate directions.

1. acetyl-CoA:demethylphosphinothricin N-acetyltransferase (MNXR18463_i), EC 2.3.1.-
   H(+) + CoA + N-acetyl demethylphosphinothricin <=> acetyl-CoA(4-) + demethyl-phosphinothricin  (intracellular)
   Genes: SAOV_2572